Genome-scale model of Yarrowia lipolytica W29 (yhong075-sketch/iyali26_gem): Transport, mitochondrion
Organism: Yarrowia lipolytica
117 reactions and 27 genes.

1. 3-nonaprenyl-4,5-dihydroxybenzoate transport
   3-nonaprenyl-4,5-dihydroxybenzoate [cytoplasm] <=> 3-nonaprenyl-4,5-dihydroxybenzoate [mitochondria]

2. ADP/ATP transporter
   ATP [mitochondria] + ADP [cytoplasm] <=> ATP [cytoplasm] + ADP [mitochondria]
   Genes: YALI1_A10708g [YALI1A10708g] or YALI1_D10535g [YALI1D10535g] or YALI1_F26167g [YALI1F26167g]

3. carnithine-acetylcarnithine carrier
   O-acetylcarnitine [cytoplasm] + (R)-carnitine [mitochondria] => (R)-carnitine [cytoplasm] + O-acetylcarnitine [mitochondria]
   Genes: YALI1_C03415g [YALI1C03415g]

4. coenzyme A transport
   coenzyme A [cytoplasm] => coenzyme A [mitochondria]
   Genes: YALI1_F20788g [YALI1F20788g]

5. CTP transport
   H+_p+1 [cytoplasm] + CTP [cytoplasm] + CMP [mitochondria] => H+_p+1 [mitochondria] + CMP [cytoplasm] + CTP [mitochondria]
   Genes: YALI1_F08225g [YALI1F08225g]

6. aspartate transport
   H+_p+1 [cytoplasm] + L-aspartate [cytoplasm] <=> H+_p+1 [mitochondria] + L-aspartate [mitochondria]
   Genes: YALI1_D34529g [YALI1D34529g]

7. aspartate-glutamate transporter
   L-glutamate [cytoplasm] + L-aspartate [mitochondria] => L-glutamate [mitochondria] + L-aspartate [cytoplasm]
   Genes: YALI1_D34529g [YALI1D34529g]

8. CTP/CMP antiport
   2 H+_p+1 [cytoplasm] + CTP [cytoplasm] + CMP [mitochondria] => 2 H+_p+1 [mitochondria] + CMP [cytoplasm] + CTP [mitochondria]
   Genes: YALI1_F08225g [YALI1F08225g]

9. D-lactate transport
   (R)-lactate [cytoplasm] + H+_p+1 [cytoplasm] => (R)-lactate [mitochondria] + H+_p+1 [mitochondria]

10. D-lactate/pyruvate antiport
   (R)-lactate [cytoplasm] + pyruvate [mitochondria] <=> pyruvate [cytoplasm] + (R)-lactate [mitochondria]

11. pyruvate transport
   pyruvate [cytoplasm] + H+_p+1 [cytoplasm] => pyruvate [mitochondria] + H+_p+1 [mitochondria]

12. fadH2 transport
   FADH2 [mitochondria] => FADH2 [cytoplasm]
   Genes: COBRAProtein766 [YALI1A16988g]

13. GTP/GDP translocase, EC 2.7.4.-
   H+_p+1 [cytoplasm] + GDP [mitochondria] + GTP [cytoplasm] => H+_p+1 [mitochondria] + GTP [mitochondria] + GDP [cytoplasm]
   Genes: YALI1_C20198g [YALI1C20198g]

14. iron (II) transport
   iron_Fe [cytoplasm] => iron_Fe [mitochondria]

15. isopentenyl diphosphate transport
   isopentenyl diphosphate [cytoplasm] <=> isopentenyl diphosphate [mitochondria]

16. L-glutamate transport
   H+_p+1 [cytoplasm] + L-glutamate [cytoplasm] => H+_p+1 [mitochondria] + L-glutamate [mitochondria]
   Genes: YALI1_D34529g [YALI1D34529g]

17. L-lactate transport
   (S)-lactate [cytoplasm] <=> (S)-lactate [mitochondria]
   Genes: YALI1_C21946g [YALI1C21946g] or YALI1_C29538g [YALI1C29538g] or YALI1_D25400g [YALI1D25400g] or YALI1_D32568g [YALI1D32568g] or YALI1_B25506g [YALI1B25506g] or COBRAProtein759 [YALI1E39128g]

18. NAD transport
   NAD [cytoplasm] => NAD [mitochondria]
   Genes: YALI1_E19682g [YALI1E19682g] or YALI1_E19682g [YALI1E19682g]

19. NAD transport
   NAD [cytoplasm] + dAMP [mitochondria] => NAD [mitochondria] + dAMP [cytoplasm]
   Genes: YALI1_E19682g [YALI1E19682g]

20. NAD transport
   AMP [mitochondria] + NAD [cytoplasm] => NAD [mitochondria] + AMP [cytoplasm]
   Genes: YALI1_E19682g [YALI1E19682g]

21. NAD transport
   NAD [cytoplasm] + dGMP [mitochondria] => NAD [mitochondria] + dGMP [cytoplasm]
   Genes: YALI1_E19682g [YALI1E19682g]

22. ornithine transport
   H+_p+1 [cytoplasm] + ornithine [mitochondria] => H+_p+1 [mitochondria] + ornithine [cytoplasm]
   Genes: YALI1_D08734g [YALI1D08734g]

23. oxaloacetate transport, EC 5.3.2.2
   H+_p+1 [cytoplasm] + oxaloacetate [cytoplasm] => H+_p+1 [mitochondria] + oxaloacetate [mitochondria]
   Genes: COBRAProtein818 [YALI1E04823g]

24. pentaprenyl diphosphate transport
   pentaprenyl diphosphate [cytoplasm] <=> pentaprenyl diphosphate [mitochondria]

25. phosphate transport, EC 1.14.13.169
   H+_p+1 [cytoplasm] + phosphate [cytoplasm] => H+_p+1 [mitochondria] + phosphate [mitochondria]
   Genes: YALI1_C07423g [YALI1C07423g] or YALI1_F19090g [YALI1F19090g]

26. S-adenosyl-L-methionine transport
   S-adenosyl-L-methionine [cytoplasm] <=> S-adenosyl-L-methionine [mitochondria]
   Genes: YALI1_C26544g [YALI1C26544g]

27. succinate transport
   phosphate [mitochondria] + succinate [cytoplasm] => phosphate [cytoplasm] + succinate [mitochondria]
   Genes: YALI1_B04831g [YALI1B04831g]

28. succinate-fumarate transport
   fumarate [mitochondria] + succinate [cytoplasm] => fumarate [cytoplasm] + succinate [mitochondria]
   Genes: YALI1_E41148g [YALI1E41148g]

29. thiamine diphosphate transport
   TDP [cytoplasm] => TDP [mitochondria]
   Genes: COBRAProtein868 [YALI1F26924g]

30. UTP transport
   H+_p+1 [cytoplasm] + UTP [cytoplasm] + FMN [mitochondria] + UMP [mitochondria] => H+_p+1 [mitochondria] + UMP [cytoplasm] + FMN [cytoplasm] + UTP [mitochondria]
   Genes: YALI1_F08225g [YALI1F08225g]

31. UTP/UMP antiport
   2 H+_p+1 [cytoplasm] + UTP [cytoplasm] + UMP [mitochondria] => 2 H+_p+1 [mitochondria] + UMP [cytoplasm] + UTP [mitochondria]
   Genes: YALI1_F08225g [YALI1F08225g]

32. 2-dehydro-3-deoxy-D-arabino-heptonate7-phohsphate transport
   7-phospho-2-dehydro-3-deoxy-D-arabino-heptonic acid [cytoplasm] <=> 7-phospho-2-dehydro-3-deoxy-D-arabino-heptonic acid [mitochondria]

33. 2-dehydropantoate transport
   2-dehydropantoate [cytoplasm] <=> 2-dehydropantoate [mitochondria]

34. 2-isopropylmalate transport
   2-isopropylmalate [cytoplasm] <=> 2-isopropylmalate [mitochondria]

35. 2-oxobutanoate transporter
   2-oxobutanoate [cytoplasm] <=> 2-oxobutanoate [mitochondria]

36. 3-carboxy-4-methyl-2-oxopentanoate transport
   (2S)-2-isopropyl-3-oxosuccinate [cytoplasm] <=> (2S)-2-isopropyl-3-oxosuccinate [mitochondria]

37. 3-methyl-2-oxopentanoate transport
   (S)-3-methyl-2-oxopentanoate [cytoplasm] <=> (S)-3-methyl-2-oxopentanoate [mitochondria]

38. nonaprenyl 4-hydroxybenzoate transport
   nonaprenyl 4-hydroxybenzoate [cytoplasm] <=> nonaprenyl 4-hydroxybenzoate [mitochondria]

39. 4-aminobenzoate transport
   4-aminobenzoate [cytoplasm] <=> 4-aminobenzoate [mitochondria]

40. 4-aminobutanal transport
   4-aminobutanal [cytoplasm] <=> 4-aminobutanal [mitochondria]

41. 4-aminobutyrate transport
   gamma-aminobutyrate [cytoplasm] <=> gamma-aminobutyrate [mitochondria]

42. 4-hydroxy-2-oxoglutarate transport
   4-hydroxy-2-oxoglutarate [cytoplasm] <=> 4-hydroxy-2-oxoglutarate [mitochondria]

43. 4-hydroxybenzoate transport
   4-hydroxybenzoate [cytoplasm] <=> 4-hydroxybenzoate [mitochondria]

44. 5-aminolevulinate transport
   5-aminolevulinate [cytoplasm] <=> 5-aminolevulinate [mitochondria]

45. acetaldehyde transport
   acetaldehyde [mitochondria] <=> acetaldehyde [cytoplasm]

46. adenine transport
   adenine [cytoplasm] <=> adenine [mitochondria]

47. adenosine 3',5'-bisphosphate transport
   adenosine 3',5'-bismonophosphate [cytoplasm] <=> adenosine 3',5'-bismonophosphate [mitochondria]

48. arginine transport
   H+_p+1 [cytoplasm] + L-arginine [cytoplasm] => H+_p+1 [mitochondria] + L-arginine [mitochondria]

49. asparagine transport
   L-asparagine [cytoplasm] => L-asparagine [mitochondria]

50. CO2 transport
   carbon dioxide [cytoplasm] <=> carbon dioxide [mitochondria]

51. D-erythrose 4-phosphate transport
   D-erythrose 4-phosphate [cytoplasm] <=> D-erythrose 4-phosphate [mitochondria]

52. dhnpt transport
   7,8-dihydroneopterin [cytoplasm] <=> 7,8-dihydroneopterin [mitochondria]

53. dihydrofolate transport
   dihydrofolic acid [cytoplasm] <=> dihydrofolic acid [mitochondria]

54. dihydropteroate transport
   7,8-dihydropteroate [cytoplasm] <=> 7,8-dihydropteroate [mitochondria]

55. dihydroxyacetone phosphate transport
   dihydroxyacetone phosphate [mitochondria] <=> dihydroxyacetone phosphate [cytoplasm]

56. ethanol transport, mitochondrial
   ethanol [cytoplasm] <=> ethanol [mitochondria]

57. farnesyl diphosphate transport
   farnesyl diphosphate [cytoplasm] <=> farnesyl diphosphate [mitochondria]

58. formate transport
   formate [mitochondria] => formate [cytoplasm]

59. glycerol-3-phosphate shuttle
   glycerol 3-phosphate [cytoplasm] <=> glycerol 3-phosphate [mitochondria]

60. glycine transport
   L-glycine [cytoplasm] => L-glycine [mitochondria]

61. glycoaldehyde transport
   glycolaldehyde [cytoplasm] <=> glycolaldehyde [mitochondria]

62. guanine transport
   guanine [cytoplasm] <=> guanine [mitochondria]

63. guanosine transport
   guanosine [cytoplasm] => guanosine [mitochondria]

64. L-histidine transport, mitochondrial
   L-histidine [cytoplasm] => L-histidine [mitochondria]

65. indole-3-acetate transport
   indole-3-acetate [cytoplasm] <=> indole-3-acetate [mitochondria]

66. isoamyl alcohol transport
   isoamylol [cytoplasm] <=> isoamylol [mitochondria]

67. L-alanine transport
   L-alanine [mitochondria] => L-alanine [cytoplasm]

68. L-carnitine transport
   (R)-carnitine [mitochondria] => (R)-carnitine [cytoplasm]

69. L-erythro-4-hydroxyglutamate transport
   erythro-4-hydroxy-L-glutamic acid [cytoplasm] <=> erythro-4-hydroxy-L-glutamic acid [mitochondria]

70. L-isoleucine transport
   L-isoleucine [mitochondria] => L-isoleucine [cytoplasm]

71. L-proline transport
   L-proline [cytoplasm] <=> L-proline [mitochondria]

72. lysine transport
   L-lysine [cytoplasm] => L-lysine [mitochondria]

73. methionine transport
   L-methionine [mitochondria] => L-methionine [cytoplasm]

74. NH3 transport
   ammonium [cytoplasm] <=> ammonium [mitochondria]

75. O-acetylcarnintine transport into mitochondria
   O-acetylcarnitine [cytoplasm] => O-acetylcarnitine [mitochondria]

76. O2 transport
   oxygen [cytoplasm] <=> oxygen [mitochondria]

77. panthetheine 4'-phosphate transport
   pantetheine 4'-phosphate [cytoplasm] <=> pantetheine 4'-phosphate [mitochondria]

78. phenylalanine transport
   L-phenylalanine [cytoplasm] => L-phenylalanine [mitochondria]

79. protoporphyrinogen IX transport
   protoporphyrinogen [cytoplasm] <=> protoporphyrinogen [mitochondria]

80. PRPP transport
   PRPP [cytoplasm] <=> PRPP [mitochondria]

81. pyrophosphate transport
   diphosphate [cytoplasm] <=> diphosphate [mitochondria]

82. quinolinate transport
   quinolinate [cytoplasm] <=> quinolinate [mitochondria]

83. riboflavin transport
   riboflavin [cytoplasm] => riboflavin [mitochondria]

84. S-adenosyl-L-homocysteine transport
   S-adenosyl-L-homocysteine [cytoplasm] <=> S-adenosyl-L-homocysteine [mitochondria]

85. serine transport
   L-serine [cytoplasm] => L-serine [mitochondria]

86. threonine transport
   L-threonine [cytoplasm] => L-threonine [mitochondria]

87. tryptophan transport
   L-tryptophan [cytoplasm] => L-tryptophan [mitochondria]

88. tyrosine transport
   L-tyrosine [cytoplasm] => L-tyrosine [mitochondria]

89. valine transport
   L-valine [cytoplasm] <=> L-valine [mitochondria]

90. water diffusion
   H2O [cytoplasm] <=> H2O [mitochondria]

91. proton leak
   H+_p+1 [cytoplasm] => H+_p+1 [mitochondria]

92. heme a transport
   heme a [mitochondria] <=> heme a [cytoplasm]

93. Acetoacetate transport
   acetoacetate [cytoplasm] <=> acetoacetate [mitochondria]

94. Propanoate:CoA transport
   propionyl-CoA [cytoplasm] <=> propionyl-CoA [mitochondria]

95. Propanoyl-CoA transport
   propionyl-CoA [mitochondria] <=> Propanoyl-CoA [cytoplasm]

96. 2-Methylpropanoyl-CoA transport
   2-methylpropanoyl-CoA [mitochondria] <=> 2-Methylpropanoyl-CoA [cytoplasm]

97. Decanoyl-CoA transport
   Decanoyl-CoA [cytoplasm] <=> decanoyl-CoA [mitochondrial membrane]

98. Decanoyl_CoA__n_C100CoA Transport
   Decanoyl CoA n [cytoplasm] <=> decanoyl-CoA [mitochondrial membrane]

99. fatty acyl ACP mitochondrial transport
   Octanoyl [cytoplasm] <=> octanoyl-ACP [mitochondria]

100. fatty acyl ACP mitochondrial transport
   Decanoyl [cytoplasm] <=> Decanoyl [mitochondria]

101. fatty acyl ACP mitochondrial transport
   Dodecanoyl [cytoplasm] <=> Dodecanoyl [mitochondria]

102. fatty acyl ACP mitochondrial transport
   Myristoyl [cytoplasm] <=> Myristoyl [mitochondria]

103. fatty acyl ACP mitochondrial transport
   cis tetradec 7 enoyl acyl carrier protein n [cytoplasm] <=> cis tetradec 7 enoyl acyl carrier protein n [mitochondria]

104. fatty acyl ACP mitochondrial transport
   Palmitoyl [cytoplasm] <=> Palmitoyl [mitochondria]

105. fatty acyl ACP mitochondrial transport
   cis hexadec 9 enoyl acyl carrier protein n [cytoplasm] <=> cis hexadec 9 enoyl acyl carrier protein n [mitochondria]

106. fatty acyl ACP mitochondrial transport
   Octadecanoyl [cytoplasm] <=> Octadecanoyl [mitochondria]

107. fatty acyl ACP mitochondrial transport
   cis octadec 11 enoyl acyl carrier protein [cytoplasm] <=> cis octadec 11 enoyl acyl carrier protein [mitochondria]

108. fatty acyl ACP mitochondrial transport
   Octadecynoyl [cytoplasm] <=> Octadecynoyl [mitochondria]

109. Octanoyl_CoA__n_C80CoA Transport
   Octanoyl CoA n [cytoplasm] <=> octanoyl-CoA [mitochondrial membrane]

110. Leucine transport
   L-leucine [cytoplasm] <=> L-leucine [mitochondria]

111. 2-oxoadipate and 2-oxoglutarate transport
   (S)-malate [cytoplasm] + 2-oxoadipic acid [mitochondria] <=> 2-oxoadipic acid [cytoplasm] + (S)-malate [mitochondria]
   Genes: YALI1_D03221g [YALI1D03221g]

112. citrate transport
   citrate [cytoplasm] + (S)-malate [mitochondria] <=> citrate [mitochondria] + (S)-malate [cytoplasm]
   Genes: YALI1_F33754g [YALI1F33754g]

113. AKG transporter, mitochonrial
   2-oxoglutarate [cytoplasm] + citrate [mitochondria] <=> 2-oxoglutarate [mitochondria] + citrate [cytoplasm]
   Genes: YALI1_B14382g [YALI1B14382g]

114. oxoglutarate/malate exchange
   2-oxoglutarate [mitochondria] + (S)-malate [cytoplasm] => 2-oxoglutarate [cytoplasm] + (S)-malate [mitochondria]
   Genes: YALI1_D03221g [YALI1D03221g]

115. citrate transport
   phosphoenolpyruvate [mitochondria] + citrate [cytoplasm] <=> phosphoenolpyruvate [cytoplasm] + citrate [mitochondria]
   Genes: YALI1_F33754g [YALI1F33754g]

116. citrate transport
   isocitrate [mitochondria] + citrate [cytoplasm] <=> citrate [mitochondria] + isocitrate [cytoplasm]
   Genes: YALI1_F33754g [YALI1F33754g]

117. malate transport
   phosphate [mitochondria] + (S)-malate [cytoplasm] => phosphate [cytoplasm] + (S)-malate [mitochondria]
   Genes: YALI1_B04831g [YALI1B04831g]